A KEGG organism pathway
Organism: Nostoc sp. PCC 7120 (Prokaryotes > Bacteria > Cyanobacteriota > Nostoc)
Derived from the reference map by orthology, which does not show that the pathway is active here.

Reactions:
* UDP-N-acetyl-alpha-D-glucosamine => UDP-N-acetyl-3-(1-carboxyvinyl)-D-glucosamine. Phosphoenolpyruvate + UDP-N-acetyl-alpha-D-glucosamine <=> UDP-N-acetyl-3-(1-carboxyvinyl)-D-glucosamine + Orthophosphate (R00660, EC 2.5.1.7). Catalysed by UDP-N-acetylglucosamine 1-carboxyvinyltransferase: all0174.
* UDP-N-acetyl-3-(1-carboxyvinyl)-D-glucosamine => UDP-N-acetylmuramate. UDP-N-acetylmuramate + NAD+ <=> UDP-N-acetyl-3-(1-carboxyvinyl)-D-glucosamine + NADH + H+ (R03191, EC 1.3.1.98). Catalysed by UDP-N-acetylmuramate dehydrogenase: alr5066.
* UDP-N-acetylmuramate => UDP-N-acetylmuramoyl-L-alanine. ATP + UDP-N-acetylmuramate + L-Alanine <=> ADP + Orthophosphate + UDP-N-acetylmuramoyl-L-alanine (R03193, EC 6.3.2.8). Catalysed by UDP-N-acetylmuramate--alanine ligase: alr5065.
* UDP-N-acetylmuramoyl-L-alanine => UDP-N-acetylmuramoyl-L-alanyl-D-glutamate. ATP + UDP-N-acetylmuramoyl-L-alanine + D-Glutamate <=> ADP + Orthophosphate + UDP-N-acetylmuramoyl-L-alanyl-D-glutamate (R02783, EC 6.3.2.9). Catalysed by UDP-N-acetylmuramoylalanine--D-glutamate ligase: alr4112.
* UDP-N-acetylmuramoyl-L-alanyl-gamma-D-glutamyl-L-lysine + D-Alanyl-D-alanine => UDPMurNAc(oyl-L-Ala-D-gamma-Glu-L-Lys-D-Ala-D-Ala). ATP + UDP-N-acetylmuramoyl-L-alanyl-gamma-D-glutamyl-L-lysine + D-Alanyl-D-alanine <=> ADP + Orthophosphate + UDPMurNAc(oyl-L-Ala-D-gamma-Glu-L-Lys-D-Ala-D-Ala) (R04573, EC 6.3.2.10). Catalysed by UDP-N-acetylmuramoyl-tripeptide--D-alanyl-D-alanine ligase: murF (all0036).
* UDPMurNAc(oyl-L-Ala-D-gamma-Glu-L-Lys-D-Ala-D-Ala) + di-trans,poly-cis-Undecaprenyl phosphate => MurAc(oyl-L-Ala-D-gamma-Glu-L-Lys-D-Ala-D-Ala)-diphospho-undecaprenol. UDPMurNAc(oyl-L-Ala-D-gamma-Glu-L-Lys-D-Ala-D-Ala) + di-trans,poly-cis-Undecaprenyl phosphate <=> UMP + MurAc(oyl-L-Ala-D-gamma-Glu-L-Lys-D-Ala-D-Ala)-diphospho-undecaprenol (R05629, EC 2.7.8.13). Catalysed by phospho-N-acetylmuramoyl-pentapeptide-transferase: all4316.
* MurAc(oyl-L-Ala-D-gamma-Glu-L-Lys-D-Ala-D-Ala)-diphospho-undecaprenol => Undecaprenyl-diphospho-N-acetylmuramoyl-(N-acetylglucosamine)-L-alanyl-gamma-D-glutamyl-L-lysyl-D-alanyl-D-alanine. MurAc(oyl-L-Ala-D-gamma-Glu-L-Lys-D-Ala-D-Ala)-diphospho-undecaprenol + UDP-N-acetyl-alpha-D-glucosamine <=> Undecaprenyl-diphospho-N-acetylmuramoyl-(N-acetylglucosamine)-L-alanyl-gamma-D-glutamyl-L-lysyl-D-alanyl-D-alanine + UDP (R05662, EC 2.4.1.227). Catalysed by UDP-N-acetylglucosamine--N-acetylmuramyl-(pentapeptide) pyrophosphoryl-undecaprenol N-acetylglucosamine transferase: alr0477.
* Undecaprenyl-diphospho-N-acetylmuramoyl-(N-acetylglucosamine)-L-alanyl-gamma-D-glutamyl-L-lysyl-D-alanyl-D-alanine => Undecaprenyl-diphospho-N-acetylmuramoyl-(N-acetylglucosamine)-L-alanyl-D-isoglutaminyl-L-lysyl-D-alanyl-D-alanine. ATP + Undecaprenyl-diphospho-N-acetylmuramoyl-(N-acetylglucosamine)-L-alanyl-gamma-D-glutamyl-L-lysyl-D-alanyl-D-alanine + Ammonia <=> ADP + Orthophosphate + Undecaprenyl-diphospho-N-acetylmuramoyl-(N-acetylglucosamine)-L-alanyl-D-isoglutaminyl-L-lysyl-D-alanyl-D-alanine (R05030, EC 6.3.5.13). Catalysed by lipid II isoglutaminyl synthase (glutamine-hydrolysing): alr2718; lipid II isoglutaminyl synthase (glutamine-hydrolysing): alr2717.
* UDP-N-acetylmuramoyl-L-alanyl-D-glutamate => UDP-N-acetylmuramoyl-L-alanyl-gamma-D-glutamyl-meso-2,6-diaminopimelate. ATP + UDP-N-acetylmuramoyl-L-alanyl-D-glutamate + meso-2,6-Diaminoheptanedioate <=> ADP + Orthophosphate + UDP-N-acetylmuramoyl-L-alanyl-gamma-D-glutamyl-meso-2,6-diaminopimelate (R02788, EC 6.3.2.13). Catalysed by UDP-N-acetylmuramoyl-L-alanyl-D-glutamate--2,6-diaminopimelate ligase: all1663.
* UDP-N-acetylmuramoyl-L-alanyl-gamma-D-glutamyl-meso-2,6-diaminopimelate + D-Alanyl-D-alanine => UDP-N-acetylmuramoyl-L-alanyl-D-glutamyl-6-carboxy-L-lysyl-D-alanyl-D-alanine. ATP + UDP-N-acetylmuramoyl-L-alanyl-gamma-D-glutamyl-meso-2,6-diaminopimelate + D-Alanyl-D-alanine <=> ADP + Orthophosphate + UDP-N-acetylmuramoyl-L-alanyl-D-glutamyl-6-carboxy-L-lysyl-D-alanyl-D-alanine (R04617, EC 6.3.2.10). Catalysed by UDP-N-acetylmuramoyl-tripeptide--D-alanyl-D-alanine ligase: murF.
* UDP-N-acetylmuramoyl-L-alanyl-D-glutamyl-6-carboxy-L-lysyl-D-alanyl-D-alanine + di-trans,poly-cis-Undecaprenyl phosphate => Undecaprenyl-diphospho-N-acetylmuramoyl-L-alanyl-D-glutamyl-meso-2,6-diaminopimeloyl-D-alanyl-D-alanine. UDP-N-acetylmuramoyl-L-alanyl-D-glutamyl-6-carboxy-L-lysyl-D-alanyl-D-alanine + di-trans,poly-cis-Undecaprenyl phosphate <=> UMP + Undecaprenyl-diphospho-N-acetylmuramoyl-L-alanyl-D-glutamyl-meso-2,6-diaminopimeloyl-D-alanyl-D-alanine (R05630, EC 2.7.8.13). Catalysed by phospho-N-acetylmuramoyl-pentapeptide-transferase: all4316.
* Undecaprenyl-diphospho-N-acetylmuramoyl-L-alanyl-D-glutamyl-meso-2,6-diaminopimeloyl-D-alanyl-D-alanine => Undecaprenyl-diphospho-N-acetylmuramoyl-(N-acetylglucosamine)-L-alanyl-D-glutamyl-meso-2,6-diaminopimeloyl-D-alanyl-D-alanine. Undecaprenyl-diphospho-N-acetylmuramoyl-L-alanyl-D-glutamyl-meso-2,6-diaminopimeloyl-D-alanyl-D-alanine + UDP-N-acetyl-alpha-D-glucosamine <=> Undecaprenyl-diphospho-N-acetylmuramoyl-(N-acetylglucosamine)-L-alanyl-D-glutamyl-meso-2,6-diaminopimeloyl-D-alanyl-D-alanine + UDP (R05032, EC 2.4.1.227). Catalysed by UDP-N-acetylglucosamine--N-acetylmuramyl-(pentapeptide) pyrophosphoryl-undecaprenol N-acetylglucosamine transferase: alr0477.
* UDP-N-acetyl-3-(1-carboxyvinyl)-D-glucosamine => UDP-N-acetylmuramate. UDP-N-acetylmuramate + NADP+ <=> UDP-N-acetyl-3-(1-carboxyvinyl)-D-glucosamine + NADPH + H+ (R03192, EC 1.3.1.98). Catalysed by UDP-N-acetylmuramate dehydrogenase: alr5066.
* D-Alanine <=> D-Alanyl-D-alanine. ATP + 2 D-Alanine <=> ADP + Orthophosphate + D-Alanyl-D-alanine (R01150, EC 6.3.2.4). Catalysed by D-alanine-D-alanine ligase: all0980.
* trans,trans-Farnesyl diphosphate => di-trans,poly-cis-Undecaprenyl diphosphate. trans,trans-Farnesyl diphosphate + 8 Isopentenyl diphosphate <=> di-trans,poly-cis-Undecaprenyl diphosphate + 8 Diphosphate (R06447, EC 2.5.1.31). Catalysed by undecaprenyl diphosphate synthase: all2995, all3432.
* di-trans,poly-cis-Undecaprenyl diphosphate => di-trans,poly-cis-Undecaprenyl phosphate. di-trans,poly-cis-Undecaprenyl diphosphate + H2O <=> di-trans,poly-cis-Undecaprenyl phosphate + Orthophosphate (R05627, EC 3.6.1.27). Catalysed by undecaprenyl-diphosphatase: all1214.

Other genes on the map:
* all2952: penicillin-binding protein [K05366; EC 2.4.99.28, 3.4.16.4]
* all2981: penicillin-binding protein [K05366; EC 2.4.99.28, 3.4.16.4]
* pbpB (alr5101): penicillin-binding protein 2 [K05367; EC 2.4.99.28]
* ftsW (all0154): cell division protein [K03588; EC 2.4.99.28]
* alr0653: similar to rod shape-determining protein [K05837; EC 2.4.99.28]
* alr5045: penicillin-binding protein [K05515; EC 3.4.16.4]
* alr0718: penicillin-binding protein [K03587; EC 3.4.16.4]
* alr1666: probable D-alanyl-D-alanine carboxypeptidase [K07259; EC 3.4.16.4, 3.4.21.-]
* all3702: similar to D,D-carboxypeptidase [K07260; EC 3.4.17.14]

Compounds on the reference map, across all species:
UDP-N-acetyl-alpha-D-glucosamine; D-Alanine; trans,trans-Farnesyl diphosphate; UDP-N-acetylmuramoyl-L-alanyl-D-glutamate; D-Alanyl-D-alanine; UDP-N-acetylmuramate; UDP-N-acetylmuramoyl-L-alanine; di-trans,poly-cis-Undecaprenyl diphosphate; UDP-N-acetyl-3-(1-carboxyvinyl)-D-glucosamine; UDPMurNAc(oyl-L-Ala-D-gamma-Glu-L-Lys-D-Ala-D-Ala); MurAc(oyl-L-Ala-D-gamma-Glu-L-Lys-D-Ala-D-Ala)-diphospho-undecaprenol; UDP-N-acetylmuramoyl-L-alanyl-gamma-D-glutamyl-meso-2,6-diaminopimelate; UDP-N-acetylmuramoyl-L-alanyl-D-glutamyl-6-carboxy-L-lysyl-D-alanyl-D-alanine; UDP-N-acetylmuramoyl-L-alanyl-gamma-D-glutamyl-L-lysine; Undecaprenyl-diphospho-N-acetylmuramoyl-(N-acetylglucosamine)-L-alanyl-gamma-D-glutamyl-L-lysyl-D-alanyl-D-alanine; Undecaprenyl-diphospho-N-acetylmuramoyl-(N-acetylglucosamine)-L-alanyl-D-isoglutaminyl-L-lysyl-D-alanyl-D-alanine; Undecaprenyl-diphospho-N-acetylmuramoyl-(N-acetylglucosamine)-L-alanyl-D-isoglutaminyl-L-lysyl-(glycyl)5-D-alanyl-D-alanine; Crosslinked peptidoglycan; Undecaprenyl-diphospho-N-acetylmuramoyl-L-alanyl-D-glutamyl-meso-2,6-diaminopimeloyl-D-alanyl-D-alanine; Undecaprenyl-diphospho-N-acetylmuramoyl-(N-acetylglucosamine)-L-alanyl-D-glutamyl-meso-2,6-diaminopimeloyl-D-alanyl-D-alanine; Undecaprenyl-diphospho-N-acetylmuramoyl-(N-acetylglucosamine)-L-alanyl-D-isoglutaminyl-L-lysyl-(glycyl)-D-alanyl-D-alanine; Undecaprenyl-diphospho-N-acetylmuramoyl-(N-acetylglucosamine)-L-alanyl-D-isoglutaminyl-L-lysyl-(glycyl)3-D-alanyl-D-alanine; Undecaprenyl-diphospho-N-acetylmuramoyl-(N-acetylglucosamine)-L-alanyl-gamma-D-glutamyl-L-lysyl-(L-alanyl-L-alanyl)-D-alanyl-D-alanine; Undecaprenyl-diphospho-N-acetylmuramoyl-(N-acetylglucosamine)-L-alanyl-gamma-D-glutamyl-L-lysyl-(L-alanyl)-D-alanyl-D-alanine; di-trans,poly-cis-Undecaprenyl phosphate; di-trans,poly-cis-Undecaprenol; UDP-N-acetyl-alpha-D-muramoyl-L-alanyl-L-glutamate

Name of this pathway: Peptidoglycan biosynthesis - Nostoc sp. PCC 7120
KEGG pathway ana00550
Class: Metabolism > Glycan biosynthesis and metabolism

Peptidoglycan is a macromolecule made of long aminosugar strands cross-linked by short peptides. It forms the cell wall in bacteria surrounding the cytoplasmic membrane. The glycan strands are typically comprised of repeating N-acetylglucosamine (GlcNAc) and N-acetylmuramic acid (MurNAc) disaccharides. Each MurNAc is linked to a peptide of three to five amino acid residues. Disaccharide subunits are first assembled on the cytoplasmic side of the bacterial membrane on a polyisoprenoid anchor (lipid I and II). Polymerization of disaccharide subunits by transglycosylases and cross-linking of glycan strands by transpeptidases occur on the other side of the membrane. Bacterial cell wall biosynthesis inhibitors form a major class of antibiotics.

Related pathways:
* D-Amino acid metabolism; Amino sugar and nucleotide sugar metabolism; Terpenoid backbone biosynthesis
